Lysine degradation - Sulfurospirillum diekertiae JPD-1
KEGG pathway sulj00310
Organism: Sulfurospirillum diekertiae JPD-1 (Prokaryotes > Bacteria > Campylobacterota > Sulfurospirillum)
The steps and any description are KEGG's general ones. This genome's genes are matched to them by orthology.
Class: Metabolism > Amino acid metabolism

[Reactions]
- D-Lysine <=> 6-Amino-2-oxohexanoate. D-Lysine + 2-Oxo acid <=> 6-Amino-2-oxohexanoate + D-Amino acid (R02851, EC 2.6.1.21). Catalysed by D-alanine transaminase: SJPD1_1275.
- 4-Trimethylammoniobutanal => 4-Trimethylammoniobutanoate. 4-Trimethylammoniobutanal + NAD+ + H2O <=> 4-Trimethylammoniobutanoate + NADH + H+ (R03283, EC 1.2.1.3). Catalysed by aldehyde dehydrogenase (NAD+): SJPD1_0185.
